One subsystem of Model Exported from COBRA Toolbox (hongzhonglu/yeast_GEM_multi_omics_analysis), a genome-scale metabolic model of Saccharomyces cerevisiae S288C: 59 reactions and 34 genes.

- 2 ATP + bicarbonate + H2O + L-glutamine -> 2 ADP + carbamoyl phosphate + 2 H+ + L-glutamate + phosphate in the cytoplasm. carbamoyl-phosphate synthase (glutamine-hydrolysing), encoded by URA2 and CPA2 and CPA1.
- carbamoyl phosphate + L-aspartate -> H+ + N-carbamoyl-L-aspartate + phosphate in the cytoplasm. aspartate carbamoyltransferase, encoded by URA2.
- (S)-dihydroorotate + H2O <-> H+ + N-carbamoyl-L-aspartate in the cytoplasm. dihydroorotase, encoded by URA4.
- dCMP + H+ + H2O <-> ammonium + dUMP in the cytoplasm. dCMP deaminase, encoded by DCD1.
- 5,10-methylenetetrahydrofolate + dUMP -> dihydrofolic acid + dTMP in the cytoplasm. thymidylate synthase, encoded by CDC21.
- dTMP + H2O -> phosphate + thymidine in the cytoplasm. 5'-nucleotidase (dTMP), encoded by YGK1 or YBR242W.
- ATP + thymidine -> ADP + dTMP + H+ in the cytoplasm. thymidine kinase (ATP:thymidine), no gene assigned.
- ATP + dUMP -> ADP + dUDP in the cytoplasm. uridylate kinase (dUMP), encoded by URA6.
- ATP + dUDP <-> ADP + dUTP in the cytoplasm. nucleoside diphosphate kinase, encoded by YNK1.
- dUTP + H2O -> diphosphate + dUMP + H+ in the cytoplasm. dUTP diphosphatase, encoded by HAM1 or DUT1.
- dUMP + H2O -> 2'-deoxyuridine + phosphate in the cytoplasm. 5'-nucleotidase (dUMP), no gene assigned.
- 2'-deoxyuridine + ATP -> ADP + dUMP + H+ in the cytoplasm. deoxyuridine kinase (ATP:deoxyuridine), no gene assigned.
- (S)-dihydroorotate + fumarate -> orotate + succinate in the cytoplasm. dihydoorotic acid dehydrogenase, encoded by URA1.
- diphosphate + orotidine 5'-(dihydrogen phosphate) <-> orotate + PRPP in the cytoplasm. orotate phosphoribosyltransferase, encoded by URA5 or URA10.
- PRPP + uracil -> diphosphate + UMP in the cytoplasm. uracil phosphoribosyltransferase, encoded by FUR1.
- ATP + UMP -> ADP + UDP in the cytoplasm. UMP kinase, encoded by URA6.
- H2O + UDP -> H+ + phosphate + UMP in the cytoplasm. nucleoside diphosphatase, encoded by GDA1.
- ATP + dTDP -> ADP + dTTP in the cytoplasm. nucleoside diphosphate kinase, encoded by YNK1.
- ATP + UDP -> ADP + UTP in the cytoplasm. nucleoside-diphosphate kinase (ATP:UDP), encoded by YNK1.
- ATP + H2O + L-glutamine + UTP -> ADP + CTP + 2 H+ + L-glutamate + phosphate in the cytoplasm. CTP synthase (glutamine), encoded by URA7 or URA8.
- CTP + H+ + TRX1 -> dCTP + H2O + TRX1 disulphide in the cytoplasm. ribonucleoside-triphosphate reductase (CTP), encoded by TRX2. alternative MetaNetX ID MNXR137378 (PR #220) | model.S(601,742) curated (PR #222)
- ammonium + ATP + UTP -> ADP + CTP + 2 H+ + phosphate in the cytoplasm. CTP synthase (NH3), encoded by URA7 or URA8.
- H+ + UTP + TRX1 -> dUTP + H2O + TRX1 disulphide in the cytoplasm. ribonucleoside-triphosphate reductase (UTP), encoded by TRX2. alternative MetaNetX ID MNXR137379 (PR #220) | model.S(601,744) curated (PR #222)
- H+ + orotidine 5'-(dihydrogen phosphate) -> carbon dioxide + UMP in the cytoplasm. orotidine-5'-phosphate decarboxylase, encoded by URA3.
- CDP + H+ + TRX1 -> dCDP + H2O + TRX1 disulphide in the cytoplasm. ribonucleotide reductase, encoded by RNR1 or RNR4 or RNR3 or RNR2. alternative MetaNetX ID MNXR137339 (PR #220) | model.S(607,748) curated (PR #222)
- ATP + UMP -> ADP + UDP in the cytoplasm. UMP kinase, encoded by URA6.
- ATP + dUMP -> ADP + dUDP in the cytoplasm. uridylate kinase (dUMP), encoded by URA6.
- dCMP + H2O -> deoxycytidine + phosphate in the cytoplasm. 5'-nucleotidase (dCMP), encoded by YGK1 or YBR242W.
- deoxycytidine + H+ + H2O -> 2'-deoxyuridine + ammonium in the cytoplasm. deoxycytidine deaminase, encoded by CDD1.
- CMP + H2O -> cytosine + ribose-5-phosphate in the cytoplasm. CMP nucleosidase, no gene assigned.
- cytosine + H+ + H2O -> ammonium + uracil in the cytoplasm. cytosine deaminase, encoded by FCY1.
- ribose-5-phosphate + uracil <-> H2O + pseudouridine 5'-phosphate in the cytoplasm. yUMP synthetase, encoded by DEG1 or PUS2 or PUS4 or PUS1.
- phosphate + uridine <-> alpha-D-ribose 1-phosphate(2-) + uracil in the cytoplasm. pyrimidine-nucleoside phosphorylase (uracil), no gene assigned.
- ATP + CMP -> ADP + CDP in the cytoplasm. cytidylate kinase (CMP), encoded by URA6.
- ATP + CDP -> ADP + CTP in the cytoplasm. nucleoside diphosphate kinase, encoded by YNK1.
- CDP + H+ + TRX1 -> dCDP + H2O + TRX1 disulphide in the cytoplasm. ribonucleotide reductase, encoded by RNR1 or RNR4 or RNR3 or RNR2. alternative MetaNetX ID MNXR137339 (PR #220) | model.S(601,747) curated (PR #222)
- ATP + dCDP -> ADP + dCTP in the cytoplasm. nucleoside diphosphate kinase, encoded by YNK1.
- ATP + dCMP <-> ADP + dCDP in the cytoplasm. cytidylate kinase (dCMP), encoded by URA6.
- H2O + uridine 2'-phosphate -> phosphate + uridine in the cytoplasm. alkaline phosphatase, no gene assigned.
- ATP + uridine -> ADP + H+ + UMP in the cytoplasm. uridine kinase (ATP:uridine), encoded by DAS2 or URK1.
- GTP + uridine -> GDP + H+ + UMP in the cytoplasm. uridine kinase (GTP:uridine), encoded by DAS2 or URK1.
- H2O + uridine -> D-ribose + uracil in the cytoplasm. uridine hydrolase, encoded by URH1.
- H2O + 3'-UMP -> phosphate + uridine in the cytoplasm. Uridine 3'-monophosphate phosphohydrolase, no gene assigned.
- H2O + cytidine 2'-phosphate -> cytidine + phosphate in the cytoplasm. alkaline phosphatase, no gene assigned.
- cytidine + H+ + H2O -> ammonium + uridine in the cytoplasm. cytidine deaminase, encoded by CDD1.
- ATP + cytidine -> ADP + CMP + H+ in the cytoplasm. cytidine kinase (ATP), encoded by URK1 or DAS2. New rxns from databases curation (PR #304)
- cytidine + H2O -> cytosine + D-ribose in the cytoplasm. cytidine nucleosidase, encoded by URH1. New rxns from databases curation (PR #304)
- H2O + thymidine 3'-monophosphate -> phosphate + thymidine in the cytoplasm. deoxynucleotide 3'-phosphatase, no gene assigned.
- H2O + thymidine 5'-monophosphate -> phosphate + thymidine in the cytoplasm. nucleotide-specific phosphatase (thymidine 5'-monophosphate), no gene assigned. added after the Biolog update (PR #149); thymidine 5'-monophosphate_P Source
- H+ + H2O + 5-methylcytosine -> ammonium + thymine in the cytoplasm. 5-methylcytosine deaminase, encoded by FCY1. New rxns from databases curation (PR #304)
- ATP + CDP -> ADP + CTP in the cytoplasm. nucleoside diphosphate kinase, encoded by YNK1. New rxns from databases curation (PR #304)
- ATP + dADP -> ADP + dATP in the cytoplasm. nucleoside diphosphate kinase, encoded by YNK1. New rxns from databases curation (PR #304)
- ATP + dCDP -> ADP + dCTP in the cytoplasm. nucleoside diphosphate kinase, encoded by YNK1. New rxns from databases curation (PR #304)
- ATP + dGDP -> ADP + dGTP in the cytoplasm. nucleoside diphosphate kinase, encoded by YNK1. New rxns from databases curation (PR #304)
- ATP + dTDP -> ADP + dTTP in the cytoplasm. nucleoside diphosphate kinase, encoded by YNK1. New rxns from databases curation (PR #304)
- ATP + GDP -> ADP + GTP in the cytoplasm. nucleoside diphosphate kinase, encoded by YNK1. New rxns from databases curation (PR #304)
- ATP + IDP -> ADP + ITP in the cytoplasm. nucleoside diphosphate kinase, encoded by YNK1. New rxns from databases curation (PR #304)
- ATP + dIDP <-> ADP + dITP in the cytoplasm. nucleoside diphosphate kinase, encoded by YNK1. New rxns from databases curation (PR #304)
- ATP + dUDP <-> ADP + dUTP in the cytoplasm. nucleoside diphosphate kinase, encoded by YNK1. New rxns from databases curation (PR #304)

Genes: URA2, CPA2, CPA1, URA7, URA8, CDD1, FCY1, DCD1, URA4, HAM1, DUT1, URA1, GDA1, YNK1, URA5, URA10, URA3, TRX2, RNR1, RNR4, RNR3, RNR2, CDC21, URA6, FUR1, DAS2, URK1, DEG1, PUS2, PUS4, PUS1, YGK1, YBR242W, URH1

Subsystem: Pyrimidine metabolism